A KEGG organism pathway
Organism: Listeria welshimeri (Prokaryotes > Bacteria > Bacilli > Listeria)
Projected from a reference pathway through KEGG orthologs, so not all of it need apply to this organism.

[Reaction sequence 1]
1. Acetyl-[acyl-carrier protein] + Malonyl-[acyl-carrier protein] => Acetoacetyl-[acp]. Acetyl-[acyl-carrier protein] + Malonyl-[acyl-carrier protein] <=> Acetoacetyl-[acp] + CO2 + Acyl-carrier protein (R04355, EC 2.3.1.179). Catalysed by 3-oxoacyl-[acyl-carrier-protein] synthase II: fabF (lwe2218).
2. Acetoacetyl-[acp] => (3R)-3-Hydroxybutanoyl-[acyl-carrier protein]. (3R)-3-Hydroxybutanoyl-[acyl-carrier protein] + NADP+ <=> Acetoacetyl-[acp] + NADPH + H+ (R04533, EC 1.1.1.100). Catalysed by 3-oxoacyl-[acyl-carrier protein] reductase: lwe1410, fabG (lwe1826), lwe2751.
3. (3R)-3-Hydroxybutanoyl-[acyl-carrier protein] => But-2-enoyl-[acyl-carrier protein]. (3R)-3-Hydroxybutanoyl-[acyl-carrier protein] <=> But-2-enoyl-[acyl-carrier protein] + H2O (R04428, EC 4.2.1.59). Catalysed by 3-hydroxyacyl-[acyl-carrier-protein] dehydratase: fabZ (lwe2472).
4. But-2-enoyl-[acyl-carrier protein] => Butyryl-[acp]. Butyryl-[acp] + NAD+ <=> But-2-enoyl-[acyl-carrier protein] + NADH + H+ (R04429, EC 1.3.1.9). Catalysed by enoyl-[acyl-carrier protein] reductase I: lwe0952; enoyl-[acyl-carrier protein] reductase II: lwe0809. Alternatively: Butyryl-[acp] + NADP+ <=> But-2-enoyl-[acyl-carrier protein] + NADPH + H+ (R04430, EC 1.3.1.10, 1.3.1.104). Catalysed by enoyl-[acyl-carrier protein] reductase I: lwe0952; enoyl-[acyl-carrier protein] reductase III: lwe1706.
5. Butyryl-[acp] + Malonyl-[acyl-carrier protein] => 3-Oxohexanoyl-[acp]. Butyryl-[acp] + Malonyl-[acyl-carrier protein] <=> 3-Oxohexanoyl-[acp] + CO2 + Acyl-carrier protein (R04952, EC 2.3.1.179). Catalysed by 3-oxoacyl-[acyl-carrier-protein] synthase II: fabF.
6. 3-Oxohexanoyl-[acp] => (3R)-3-Hydroxyhexanoyl-[acyl-carrier protein]. (3R)-3-Hydroxyhexanoyl-[acyl-carrier protein] + NADP+ <=> 3-Oxohexanoyl-[acp] + NADPH + H+ (R04953, EC 1.1.1.100). Catalysed by 3-oxoacyl-[acyl-carrier protein] reductase: lwe1410, fabG, lwe2751.
7. (3R)-3-Hydroxyhexanoyl-[acyl-carrier protein] => trans-Hex-2-enoyl-[acp]. (3R)-3-Hydroxyhexanoyl-[acyl-carrier protein] <=> trans-Hex-2-enoyl-[acp] + H2O (R04954, EC 4.2.1.59). Catalysed by 3-hydroxyacyl-[acyl-carrier-protein] dehydratase: fabZ.
8. trans-Hex-2-enoyl-[acp] => Hexanoyl-[acp]. Hexanoyl-[acp] + NAD+ <=> trans-Hex-2-enoyl-[acp] + NADH + H+ (R04955, EC 1.3.1.9). Catalysed by enoyl-[acyl-carrier protein] reductase I: lwe0952; enoyl-[acyl-carrier protein] reductase II: lwe0809. Alternatively: Hexanoyl-[acp] + NADP+ <=> trans-Hex-2-enoyl-[acp] + NADPH + H+ (R04956, EC 1.3.1.10, 1.3.1.104). Catalysed by enoyl-[acyl-carrier protein] reductase I: lwe0952; enoyl-[acyl-carrier protein] reductase III: lwe1706.
9. Hexanoyl-[acp] + Malonyl-[acyl-carrier protein] => 3-Oxooctanoyl-[acp]. Hexanoyl-[acp] + Malonyl-[acyl-carrier protein] <=> 3-Oxooctanoyl-[acp] + CO2 + Acyl-carrier protein (R04957, EC 2.3.1.179). Catalysed by 3-oxoacyl-[acyl-carrier-protein] synthase II: fabF.
10. 3-Oxooctanoyl-[acp] => (3R)-3-Hydroxyoctanoyl-[acyl-carrier protein]. (3R)-3-Hydroxyoctanoyl-[acyl-carrier protein] + NADP+ <=> 3-Oxooctanoyl-[acp] + NADPH + H+ (R04536, EC 1.1.1.100). Catalysed by 3-oxoacyl-[acyl-carrier protein] reductase: lwe1410, fabG, lwe2751.
11. (3R)-3-Hydroxyoctanoyl-[acyl-carrier protein] => trans-Oct-2-enoyl-[acp]. (3R)-3-Hydroxyoctanoyl-[acyl-carrier protein] <=> trans-Oct-2-enoyl-[acp] + H2O (R04537, EC 4.2.1.59). Catalysed by 3-hydroxyacyl-[acyl-carrier-protein] dehydratase: fabZ.
12. trans-Oct-2-enoyl-[acp] => Octanoyl-[acp]. Octanoyl-[acp] + NAD+ <=> trans-Oct-2-enoyl-[acp] + NADH + H+ (R04958, EC 1.3.1.9). Catalysed by enoyl-[acyl-carrier protein] reductase I: lwe0952; enoyl-[acyl-carrier protein] reductase II: lwe0809. Alternatively: Octanoyl-[acp] + NADP+ <=> trans-Oct-2-enoyl-[acp] + NADPH + H+ (R04959, EC 1.3.1.10, 1.3.1.104). Catalysed by enoyl-[acyl-carrier protein] reductase I: lwe0952; enoyl-[acyl-carrier protein] reductase III: lwe1706.
13. Octanoyl-[acp] + Malonyl-[acyl-carrier protein] => 3-Oxodecanoyl-[acp]. Octanoyl-[acp] + Malonyl-[acyl-carrier protein] <=> 3-Oxodecanoyl-[acp] + CO2 + Acyl-carrier protein (R04960, EC 2.3.1.179). Catalysed by 3-oxoacyl-[acyl-carrier-protein] synthase II: fabF.
14. 3-Oxodecanoyl-[acp] => (3R)-3-Hydroxydecanoyl-[acyl-carrier protein]. (3R)-3-Hydroxydecanoyl-[acyl-carrier protein] + NADP+ <=> 3-Oxodecanoyl-[acp] + NADPH (R04534, EC 1.1.1.100). Catalysed by 3-oxoacyl-[acyl-carrier protein] reductase: lwe1410, fabG, lwe2751.
15. (3R)-3-Hydroxydecanoyl-[acyl-carrier protein] => trans-Dec-2-enoyl-[acp]. (3R)-3-Hydroxydecanoyl-[acyl-carrier protein] <=> trans-Dec-2-enoyl-[acp] + H2O (R04535, EC 4.2.1.59). Catalysed by 3-hydroxyacyl-[acyl-carrier-protein] dehydratase: fabZ.
16. trans-Dec-2-enoyl-[acp] => Decanoyl-[acp]. Decanoyl-[acp] + NAD+ <=> trans-Dec-2-enoyl-[acp] + NADH + H+ (R04961, EC 1.3.1.9). Catalysed by enoyl-[acyl-carrier protein] reductase I: lwe0952; enoyl-[acyl-carrier protein] reductase II: lwe0809. Alternatively: Decanoyl-[acp] + NADP+ <=> trans-Dec-2-enoyl-[acp] + NADPH + H+ (R04962, EC 1.3.1.10, 1.3.1.104). Catalysed by enoyl-[acyl-carrier protein] reductase I: lwe0952; enoyl-[acyl-carrier protein] reductase III: lwe1706.
17. Decanoyl-[acp] + Malonyl-[acyl-carrier protein] => 3-Oxododecanoyl-[acp]. Decanoyl-[acp] + Malonyl-[acyl-carrier protein] <=> 3-Oxododecanoyl-[acp] + CO2 + Acyl-carrier protein (R04963, EC 2.3.1.179). Catalysed by 3-oxoacyl-[acyl-carrier-protein] synthase II: fabF.
18. 3-Oxododecanoyl-[acp] => (3R)-3-Hydroxydodecanoyl-[acyl-carrier protein]. (3R)-3-Hydroxydodecanoyl-[acyl-carrier protein] + NADP+ <=> 3-Oxododecanoyl-[acp] + NADPH + H+ (R04964, EC 1.1.1.100). Catalysed by 3-oxoacyl-[acyl-carrier protein] reductase: lwe1410, fabG, lwe2751.
19. (3R)-3-Hydroxydodecanoyl-[acyl-carrier protein] => trans-Dodec-2-enoyl-[acp]. (3R)-3-Hydroxydodecanoyl-[acyl-carrier protein] <=> trans-Dodec-2-enoyl-[acp] + H2O (R04965, EC 4.2.1.59). Catalysed by 3-hydroxyacyl-[acyl-carrier-protein] dehydratase: fabZ.
20. trans-Dodec-2-enoyl-[acp] => Dodecanoyl-[acyl-carrier protein]. Dodecanoyl-[acyl-carrier protein] + NAD+ <=> trans-Dodec-2-enoyl-[acp] + NADH + H+ (R04724, EC 1.3.1.9). Catalysed by enoyl-[acyl-carrier protein] reductase I: lwe0952; enoyl-[acyl-carrier protein] reductase II: lwe0809. Alternatively: Dodecanoyl-[acyl-carrier protein] + NADP+ <=> trans-Dodec-2-enoyl-[acp] + NADPH + H+ (R04725, EC 1.3.1.10, 1.3.1.104). Catalysed by enoyl-[acyl-carrier protein] reductase I: lwe0952; enoyl-[acyl-carrier protein] reductase III: lwe1706.
21. Dodecanoyl-[acyl-carrier protein] + Malonyl-[acyl-carrier protein] => 3-Oxotetradecanoyl-[acp]. Dodecanoyl-[acyl-carrier protein] + Malonyl-[acyl-carrier protein] <=> 3-Oxotetradecanoyl-[acp] + CO2 + Acyl-carrier protein (R04726, EC 2.3.1.179). Catalysed by 3-oxoacyl-[acyl-carrier-protein] synthase II: fabF.
22. 3-Oxotetradecanoyl-[acp] => (3R)-3-Hydroxytetradecanoyl-[acyl-carrier protein]. (3R)-3-Hydroxytetradecanoyl-[acyl-carrier protein] + NADP+ <=> 3-Oxotetradecanoyl-[acp] + NADPH + H+ (R04566, EC 1.1.1.100). Catalysed by 3-oxoacyl-[acyl-carrier protein] reductase: lwe1410, fabG, lwe2751.
23. (3R)-3-Hydroxytetradecanoyl-[acyl-carrier protein] => trans-Tetradec-2-enoyl-[acp]. (3R)-3-Hydroxytetradecanoyl-[acyl-carrier protein] <=> trans-Tetradec-2-enoyl-[acp] + H2O (R04568, EC 4.2.1.59). Catalysed by 3-hydroxyacyl-[acyl-carrier-protein] dehydratase: fabZ.
24. trans-Tetradec-2-enoyl-[acp] => Tetradecanoyl-[acp]. Tetradecanoyl-[acp] + NAD+ <=> trans-Tetradec-2-enoyl-[acp] + NADH + H+ (R04966, EC 1.3.1.9). Catalysed by enoyl-[acyl-carrier protein] reductase I: lwe0952; enoyl-[acyl-carrier protein] reductase II: lwe0809. Alternatively: Tetradecanoyl-[acp] + NADP+ <=> trans-Tetradec-2-enoyl-[acp] + NADPH + H+ (R04967, EC 1.3.1.10, 1.3.1.104). Catalysed by enoyl-[acyl-carrier protein] reductase I: lwe0952; enoyl-[acyl-carrier protein] reductase III: lwe1706.
25. Tetradecanoyl-[acp] + Malonyl-[acyl-carrier protein] => 3-Oxohexadecanoyl-[acp]. Tetradecanoyl-[acp] + Malonyl-[acyl-carrier protein] <=> 3-Oxohexadecanoyl-[acp] + CO2 + Acyl-carrier protein (R04968, EC 2.3.1.179). Catalysed by 3-oxoacyl-[acyl-carrier-protein] synthase II: fabF.
26. 3-Oxohexadecanoyl-[acp] => (3R)-3-Hydroxypalmitoyl-[acyl-carrier protein]. (3R)-3-Hydroxypalmitoyl-[acyl-carrier protein] + NADP+ <=> 3-Oxohexadecanoyl-[acp] + NADPH + H+ (R04543, EC 1.1.1.100). Catalysed by 3-oxoacyl-[acyl-carrier protein] reductase: lwe1410, fabG, lwe2751.
27. (3R)-3-Hydroxypalmitoyl-[acyl-carrier protein] => trans-Hexadec-2-enoyl-[acp]. (3R)-3-Hydroxypalmitoyl-[acyl-carrier protein] <=> trans-Hexadec-2-enoyl-[acp] + H2O (R04544, EC 4.2.1.59). Catalysed by 3-hydroxyacyl-[acyl-carrier-protein] dehydratase: fabZ.
28. trans-Hexadec-2-enoyl-[acp] => Hexadecanoyl-[acp]. Hexadecanoyl-[acp] + NAD+ <=> trans-Hexadec-2-enoyl-[acp] + NADH + H+ (R04969, EC 1.3.1.9). Catalysed by enoyl-[acyl-carrier protein] reductase I: lwe0952; enoyl-[acyl-carrier protein] reductase II: lwe0809. Alternatively: Hexadecanoyl-[acp] + NADP+ <=> trans-Hexadec-2-enoyl-[acp] + NADPH + H+ (R04970, EC 1.3.1.10, 1.3.1.104). Catalysed by enoyl-[acyl-carrier protein] reductase I: lwe0952; enoyl-[acyl-carrier protein] reductase III: lwe1706.

[Reaction sequence 2 (genes listed for only part of it)]
1. Acetyl-CoA => Malonyl-CoA. ATP + Acetyl-CoA + HCO3- <=> ADP + Orthophosphate + Malonyl-CoA (R00742, EC 6.4.1.2). Catalysed by acetyl-CoA carboxylase, biotin carboxylase subunit: accC (lwe1372); acetyl-CoA carboxylase carboxyl transferase subunit alpha: accA (lwe1585); acetyl-CoA carboxylase carboxyl transferase subunit beta: accD (lwe1586); acetyl-CoA carboxylase biotin carboxyl carrier protein: lwe1371.
2. Malonyl-CoA => Malonyl-[acyl-carrier protein]. Malonyl-CoA + Acyl-carrier protein <=> CoA + Malonyl-[acyl-carrier protein] (R01626, EC 2.3.1.39). Catalysed by [acyl-carrier-protein] S-malonyltransferase: fabD (lwe1827).
3. From the substrate of step 1: Acetyl-CoA => Acetyl-[acyl-carrier protein]. Reaction R01624. No gene is listed for this step.
4. Acetyl-[acyl-carrier protein] + Malonyl-[acyl-carrier protein] => Acetoacetyl-[acp]. Reaction R04355 (fabF), as in step 1 of reaction sequence 1.
* Alternative to steps 3-4: Acetyl-CoA + Malonyl-[acyl-carrier protein] => Acetoacetyl-[acp]. Acetyl-CoA + Malonyl-[acyl-carrier protein] <=> Acetoacetyl-[acp] + CoA + CO2 (R10707, EC 2.3.1.180). Catalysed by 3-oxoacyl-[acyl-carrier-protein] synthase III: fabH (lwe2219).

[Further reactions]
* 3-Oxohexanoyl-CoA <=> Butanoyl-CoA + Acetyl-CoA. Acetyl-CoA + Butanoyl-CoA <=> CoA + 3-Oxohexanoyl-CoA (R01177, EC 2.3.1.9). Catalysed by acetyl-CoA C-acetyltransferase: lwe1431.
* Acetoacetyl-CoA <=> Acetyl-CoA. 2 Acetyl-CoA <=> CoA + Acetoacetyl-CoA (R00238, EC 2.3.1.9). Catalysed by acetyl-CoA C-acetyltransferase: lwe1431.
* Hexadecanoyl-[acp] => 3-Oxostearoyl-[acp]. Hexadecanoyl-[acp] + Malonyl-[acyl-carrier protein] <=> 3-Oxostearoyl-[acp] + Acyl-carrier protein + CO2 (R07762, EC 2.3.1.179). Catalysed by 3-oxoacyl-[acyl-carrier-protein] synthase II: fabF.
* 3-Oxostearoyl-[acp] => (3R)-3-Hydroxyoctadecanoyl-[acyl-carrier protein]. 3-Oxostearoyl-[acp] + NADPH + H+ <=> (3R)-3-Hydroxyoctadecanoyl-[acyl-carrier protein] + NADP+ (R07763, EC 1.1.1.100). Catalysed by 3-oxoacyl-[acyl-carrier protein] reductase: lwe1410, fabG, lwe2751.
* (3R)-3-Hydroxyoctadecanoyl-[acyl-carrier protein] => (2E)-Octadecenoyl-[acp]. (3R)-3-Hydroxyoctadecanoyl-[acyl-carrier protein] <=> (2E)-Octadecenoyl-[acp] + H2O (R07764, EC 2.3.1.-, 4.2.1.-). Catalysed by 3-hydroxyacyl-[acyl-carrier-protein] dehydratase: fabZ.
* (2E)-Octadecenoyl-[acp] => Octadecanoyl-[acyl-carrier protein]. (2E)-Octadecenoyl-[acp] + NADH + H+ <=> Octadecanoyl-[acyl-carrier protein] + NAD+ (R07765, EC 1.3.1.9). Catalysed by enoyl-[acyl-carrier protein] reductase I: lwe0952; enoyl-[acyl-carrier protein] reductase II: lwe0809.

The pathway described above: Fatty acid metabolism - Listeria welshimeri
KEGG pathway lwe01212
Class: Pathway map

[Modules complete in this genome]
* Fatty acid biosynthesis, initiation (M00082)
* Fatty acid biosynthesis, elongation (M00083)
